Amino sugar and nucleotide sugar metabolism in Azospira oryzae PS
Subsystem of KBase model GCF_000236665.1, a genome-scale metabolic model of Azospira oryzae PS. It holds 9 reactions and 10 genes.
The model file names no subsystems; reactions are grouped by the subsystem or pathway that their identifiers have in BiGG, VMH, KEGG or MetaCyc, so a group may be only a fragment of its pathway.

- CDP-glucose => H2O + CDP-4-dehydro-6-deoxy-D-glucose in the cytosol. CDPglucose 4,6-hydro-lyase (EC 4.2.1.45), encoded by DSUI_RS00355. KEGG R02426.
- H2O + Phosphoenolpyruvate + N-Acetyl-D-mannosamine => Phosphate + Neu5Ac in the cytosol. phosphoenolpyruvate:N-acetyl-D-mannosamine C-(1-carboxyvinyl)transferase (phosphate-hydrolysing, 2-carboxy-2-oxoethyl-forming) (EC 2.5.1.56, 4.1.3.19), encoded by DSUI_RS00390. KEGG R01804.
- CTP + Neu5Ac => PPi + H+ + CMP-N-acetylneuraminate in the cytosol. CTP:N-acetylneuraminate cytidylyltransferase (EC 2.7.7.43), encoded by DSUI_RS00405. KEGG R01117.
- NADP + UDP-MurNAc <=> NADPH + H+ + UDP-N-acetylglucosamine enolpyruvate in the cytosol. UDP-N-acetylmuramate:NADP+ oxidoreductase (EC 1.1.1.158, 1.3.1.98), encoded by DSUI_RS03815. KEGG R03192.
- UDP-N-acetylglucosamine + Phosphoenolpyruvate <=> Phosphate + UDP-N-acetylglucosamine enolpyruvate in the cytosol. Phosphoenolpyruvate:UDP-N-acetyl-D-glucosamine 1-carboxyvinyl-transferase (EC 2.5.1.7), encoded by DSUI_RS06855. KEGG R00660.
- Acetyl-CoA + D-Glucosamine1-phosphate => CoA + H+ + N-Acetyl-D-glucosamine1-phosphate in the cytosol. Acetyl-CoA:D-glucosamine-1-phosphate N-acetyltransferase (EC 2.3.1.157), encoded by DSUI_RS05305. KEGG R05332.
- UTP + N-Acetyl-D-glucosamine1-phosphate <=> PPi + UDP-N-acetylglucosamine in the cytosol. UTP:N-acetyl-alpha-D-glucosamine-1-phosphate uridylyltransferase (EC 2.7.7.23), encoded by DSUI_RS05305. KEGG R00416.
- UDP-N-acetylglucosamine <=> UDP-N-acetyl-D-galactosamine in the cytosol. UDP-N-acetyl-D-glucosamine 4-epimerase (EC 5.1.3.2, 5.1.3.7), encoded by DSUI_RS00340 and DSUI_RS01905. KEGG R00418.
- D-Glucosamine1-phosphate <=> D-Glucosamine phosphate in the cytosol. D-Glucosamine 1-phosphate 1,6-phosphomutase (EC 5.4.2.10), encoded by DSUI_RS14965 and DSUI_RS16385. KEGG R02060.

Genes: DSUI_RS00355, DSUI_RS00405, DSUI_RS00340, DSUI_RS01905, DSUI_RS00390, DSUI_RS03815, DSUI_RS06855, DSUI_RS05305, DSUI_RS14965, DSUI_RS16385